AGORA2 Staphylococcus aureus M0676, a genome-scale metabolic model of Staphylococcus aureus M0676: subsystems with one or two reactions

Polycyclic aromatic hydrocarbon degradation
1. Salicylate hydroxylase (EC 1.14.13.1)
   1-Hydroxy-2-naphthoate + 2 proton + Nicotinamide adenine dinucleotide - reduced + O2 → 1,2-Naphthalenediol + Carbon dioxide + Water + Nicotinamide adenine dinucleotide  (cytosol)
   Genes: U35_RS15135
2. salicylate,NADH:oxygen oxidoreductase (1-hydroxylating, decarboxylating), EC 1.14.13.1
   proton + Nicotinamide adenine dinucleotide - reduced + O2 + Salicylic acid, o-Hydroxybenzoic acid → Catechol + Carbon dioxide + Water + Nicotinamide adenine dinucleotide  (cytosol)
   Genes: U35_RS15135

Benzoate degradation
1. 4-oxalocrotonate tautomerase, EC 5.3.2.6
   2-Hydroxymuconate ⇌ 4-Oxalocrotonate  (cytosol)
   Genes: U35_RS10385

Vitamin B6 metabolism
1. 4-Hydroxy-L-threonine synthase, EC 4.2.3.1
   Water + O-Phospho-4-hydroxy-L-threonine → 4-Hydroxy-L-threonine + hydrogenphosphate  (cytosol)
   Genes: U35_RS10225
2. Pyridoxine biosynthesis glutamine amidotransferase, EC 2.4.2.-
   Glyceraldehyde 3-phosphate + L-glutamine + D-ribulose 5-phosphate(2-) → L-glutamate + 3 Water + proton + hydrogenphosphate + Pyridoxal 5-phosphate  (cytosol)
   Genes: U35_RS06490 or U35_RS06485

Aminobenzoate degradation
1. 4-Nitrophenyl phosphate phosphohydrolase, EC 3.1.3.1, 3.1.3.2, 3.1.3.41
   4-nitrophenyl phosphate(2-) + Water → proton + hydrogenphosphate + 4-Hydroxynitrobenzene, p-Nitrophenol  (cytosol)
   Genes: U35_RS16730
2. Acylamide aminohydrolase, EC 3.5.1.4
   Benzamide + Water → benzoate + Ammonium  (cytosol)
   Genes: U35_RS13780

Methane metabolism
1. D-arabino-3-Hexulose 6-phosphate formaldehyde-lyase, EC 4.1.2.43
   formaldehyde + D-ribulose 5-phosphate(2-) ⇌ D-arabino-6-Phospho-hex-3-ulose  (cytosol)
   Genes: U35_RS06740
2. 6-phospho-3-hexuloisomerase, EC 5.3.1.27
   D-arabino-6-Phospho-hex-3-ulose ⇌ D-Fructose 6-phosphate  (cytosol)
   Genes: U35_RS06745

Oxidative phosphorylation
1. Cytochrome Cbb3 oxidase (Ubiquinol), EC 1.10.3.10
   4 proton [cytosol] + 0.5 O2 [cytosol] + Ubiquinol-8 [cytosol] → Water [cytosol] + 4 proton [extracellular space] + Ubiquinone-8 [cytosol]
   Genes: 1158691.3.920_10.peg or 1158691.3.921_9.peg or 1158691.3.922_11.peg or 1158691.3.923_12.peg
2. Inorganic Diphosphatase, EC 3.6.1.1
   Water + Diphosphate → proton + 2 hydrogenphosphate  (cytosol)
   Genes: U35_RS13315

tRNA Charging
1. glutamyl-tRNA reductase, EC 1.2.1.70
   L-Glutamyl-tRNA(Glu) + proton + Nicotinamide adenine dinucleotide phosphate - reduced → L-Glutamate 1-semialdehyde + Nicotinamide adenine dinucleotide phosphate + tRNA (Glu)  (cytosol)
   Genes: U35_RS11875
2. Glutamyl-tRNA synthetase, EC 6.1.1.17
   ATP + L-glutamate + tRNA (Glu) → AMP + L-Glutamyl-tRNA(Glu) + Diphosphate  (cytosol)
   Genes: U35_RS06530

Miscellaneous
1. Carboxylic Acid Dissociation, EC 4.2.1.1
   Carbon dioxide + Water ⇌ proton + Bicarbonate  (cytosol)

Selenoamino acid metabolism
1. Cystathionine Gamma-Lyase, EC 4.4.1.1
   Water + selenomethionine ⇌ 2-Oxobutanoate + Methaneselenol + Ammonium  (cytosol)
   Genes: 1158691.3.380.peg

Biosynthesis of siderophore group nonribosomal peptides
1. isochorismatase, EC 3.3.2.1
   Water + Isochorismate → 2,3-Dihydro-2,3-dihydroxybenzoate + Pyruvate  (cytosol)
   Genes: U35_RS16820

Nitrogen metabolism
1. nitric oxide dioxygenase, EC 1.14.12.17
   Nicotinamide adenine dinucleotide - reduced + 2 Nitric oxide + 2 O2 → proton + Nicotinamide adenine dinucleotide + 2 Nitrate  (cytosol)
   Genes: 1158691.3.186_88.peg
2. nitric oxide dioxygenase, EC 1.14.12.17
   Nicotinamide adenine dinucleotide phosphate - reduced + 2 Nitric oxide + 2 O2 → proton + Nicotinamide adenine dinucleotide phosphate + 2 Nitrate  (cytosol)
   Genes: 1158691.3.186_88.peg

Lipoate metabolism
1. RE1944, EC 2.3.1.65
   ATP + Lipoate ⇌ lipoyl-AMP(1-) + Diphosphate  (cytosol)
   Genes: U35_RS05380 or U35_RS08530

Sulfur metabolism
1. sulfite reductase (NADPH2), EC 1.8.1.2
   5 proton + 3 Nicotinamide adenine dinucleotide phosphate - reduced + Sulfite → 3 Water + Hydrogen sulfide + 3 Nicotinamide adenine dinucleotide phosphate  (cytosol)
   Genes: 1158691.3.2507_15.peg
2. Thioredoxin reductase (EC 1.8.1.9)
   proton + Nicotinamide adenine dinucleotide phosphate - reduced + Oxidized thioredoxin ⇌ Nicotinamide adenine dinucleotide phosphate + Reduced thioredoxin  (cytosol)
   Genes: U35_RS10945 or U35_RS07695 or U35_RS15475

Others
1. Peptide-methionine thioredoxin-disulfide S-oxidoreductase
   Water + Peptide-L-methionine + Oxidized thioredoxin ⇌ Peptide-L-methionine (R)-S-oxide + Reduced thioredoxin  (cytosol)
   Genes: U35_RS10680